# Cardiolipin Biosynthesis CL(18:2(9Z,12Z)/18:1(9Z)/22:5(7Z,10Z,13Z,16Z,19Z)/18:2(9Z,12Z)) (SMP0071281, PW072297)

Organism: Mus musculus
Category: Metabolic
Propagated by homology from PW030262

## Summary
Cardiolipin (CL) is an important component of the inner mitochondrial membrane where it constitutes about 20% of the total lipid composition. It is essential for the optimal function of numerous enzymes that are involved in mitochondrial energy metabolism (Wikipedia). Cardiolipin biosynthesis occurs mainly in the mitochondria, but there also exists an alternative synthesis route for CDP-diacylglycerol that takes place in the endoplasmic reticulum. This second route may supplement this pathway. All membrane-localized enzymes are coloured dark green in the image. First, dihydroxyacetone phosphate (or glycerone phosphate) from glycolysis is used by the cytosolic enzyme glycerol-3-phosphate dehydrogenase [NAD(+)] to synthesize sn-glycerol 3-phosphate. Second, the mitochondrial outer membrane enzyme glycerol-3-phosphate acyltransferase esterifies an acyl-group to the sn-1 position of sn-glycerol 3-phosphate to form 1-acyl-sn-glycerol 3-phosphate (lysophosphatidic acid or LPA). Third, the enzyme 1-acyl-sn-glycerol-3-phosphate acyltransferase converts LPA into phosphatidic acid (PA or 1,2-diacyl-sn-glycerol 3-phosphate) by esterifying an acyl-group to the sn-2 position of the glycerol backbone. PA is then transferred to the inner mitochondrial membrane to continue cardiolipin synthesis. Fourth, magnesium-dependent phosphatidate cytidylyltransferase catalyzes the conversion of PA into CDP-diacylglycerol. Fifth, CDP-diacylglycerol--glycerol-3-phosphate 3-phosphatidyltransferase synthesizes phosphatidylglycerophosphate (PGP). Sixth, phosphatidylglycerophosphatase and protein-tyrosine phosphatase dephosphorylates PGP to form phosphatidylglycerol (PG). Last, cardiolipin synthase catalyzes the synthesis of cardiolipin by transferring a phosphatidyl group from a second CDP-diacylglycerol to PG. It requires a divalent metal cation cofactor.

## Reactions and transport
1. NADH + Dihydroxyacetone phosphate + Hydrogen Ion => NAD + Glycerol 3-phosphate; enzyme: Glycerol-3-phosphate dehydrogenase [NAD(+)], cytoplasmic (Gpd1)
2. Linoleoyl-CoA + Glycerol 3-phosphate => Coenzyme A + LPA(18:2(9Z,12Z)/0:0); enzyme: Glycerol-3-phosphate acyltransferase 1, mitochondrial (Gpam)
3. Oleoyl-CoA + LPA(18:2(9Z,12Z)/0:0) => Coenzyme A + PA(18:2(9Z,12Z)/18:1(9Z)); enzyme: 1-acyl-sn-glycerol-3-phosphate acyltransferase epsilon (Agpat5)
4. Transport: PA(18:2(9Z,12Z)/18:1(9Z)) [Mitochondrial Outer Membrane] => PA(18:2(9Z,12Z)/18:1(9Z)) [Mitochondrial Inner Membrane]
5. Cytidine triphosphate + PA(18:2(9Z,12Z)/18:1(9Z)) => CDP-DG(18:2(9Z,12Z)/18:1(9Z)) + Pyrophosphate; enzyme: Phosphatidate cytidylyltransferase 2 (Cds2); EC 2.7.7.41
6. CDP-DG(18:2(9Z,12Z)/18:1(9Z)) + Glycerol 3-phosphate => Cytidine monophosphate + PGP(18:2(9Z,12Z)/18:1(9Z)); enzyme: CDP-diacylglycerol--glycerol-3-phosphate 3-phosphatidyltransferase, mitochondrial (Pgs1); EC 2.7.8.5
7. Water + PGP(18:2(9Z,12Z)/18:1(9Z)) => PG(18:2(9Z,12Z)/18:1(9Z)) + Phosphate; enzyme: Phosphatidylglycerophosphatase and protein-tyrosine phosphatase 1 (Ptpmt1)
8. PG(18:2(9Z,12Z)/18:1(9Z)) + CDP-DG(22:5(7Z,10Z,13Z,16Z,19Z)/18:2(9Z,12Z)) => Cytidine monophosphate + CL(18:2(9Z,12Z)/18:1(9Z)/22:5(7Z,10Z,13Z,16Z,19Z)/18:2(9Z,12Z)); enzyme: Cardiolipin synthase (CMP-forming) (Crls1)

## Linked pathways
Glycolysis via Dihydroxyacetone phosphate

## Proteins
Glycerol-3-phosphate acyltransferase 1, mitochondrial (Gpam, Q61586); Phosphatidylglycerophosphatase and protein-tyrosine phosphatase 1 (Ptpmt1, Q66GT5); CDP-diacylglycerol--glycerol-3-phosphate 3-phosphatidyltransferase, mitochondrial (Pgs1, Q8BHF7); Phosphatidate cytidylyltransferase 2 (Cds2, Q99L43); 1-acyl-sn-glycerol-3-phosphate acyltransferase epsilon (Agpat5, Q9D1E8); Cardiolipin synthase (CMP-forming) (Crls1, Q80ZM8); Glycerol-3-phosphate dehydrogenase [NAD(+)], cytoplasmic (Gpd1, P13707)

## Metabolites
CDP-DG(18:2(9Z,12Z)/18:1(9Z)); CDP-DG(22:5(7Z,10Z,13Z,16Z,19Z)/18:2(9Z,12Z)); CL(18:2(9Z,12Z)/18:1(9Z)/22:5(7Z,10Z,13Z,16Z,19Z)/18:2(9Z,12Z)); Coenzyme A; Cytidine monophosphate; Cytidine triphosphate; Dihydroxyacetone phosphate; Glycerol 3-phosphate; Hydrogen Ion; LPA(18:2(9Z,12Z)/0:0); Linoleoyl-CoA; NAD; NADH; Oleoyl-CoA; PA(18:2(9Z,12Z)/18:1(9Z)); PG(18:2(9Z,12Z)/18:1(9Z)); PGP(18:2(9Z,12Z)/18:1(9Z)); Phosphate; Pyrophosphate; Water

## References
PMID 22409430